# Aminobenzoate degradation - Acinetobacter baumannii BJAB0868
KEGG pathway abaj00627
Organism: Acinetobacter baumannii BJAB0868 (Prokaryotes > Bacteria > other Gammaproteobacteria > Acinetobacter)
Genes are placed on KEGG's reference pathway by orthology. The organism may not use every step.
Only part of this genome's gene assignments is listed here.
Class: Metabolism > Xenobiotics biodegradation and metabolism

## Reactions
Anthranilate => Catechol. Anthranilate + Oxygen + NADH + H+ <=> Catechol + Ammonia + CO2 + NAD+ (R00823, EC 1.14.12.1). Catalysed by anthranilate 1,2-dioxygenase (deaminating, decarboxylating) large subunit: BJAB0868_01912; anthranilate 1,2-dioxygenase (deaminating, decarboxylating) small subunit: BJAB0868_01911.
Anthranilate => Catechol. Anthranilate + Oxygen + NADPH + H+ <=> Catechol + Ammonia + CO2 + NADP+ (R00825, EC 1.14.12.1). Catalysed by anthranilate 1,2-dioxygenase (deaminating, decarboxylating) large subunit: BJAB0868_01912; anthranilate 1,2-dioxygenase (deaminating, decarboxylating) small subunit: BJAB0868_01911.
Crotonoyl-CoA => (S)-3-Hydroxybutanoyl-CoA. (S)-3-Hydroxybutanoyl-CoA <=> Crotonoyl-CoA + H2O (R03026, EC 4.2.1.17). Catalysed by enoyl-CoA hydratase: BJAB0868_00149, BJAB0868_01455, BJAB0868_01507.
Thiobenzamide => Thiobenzamide S-oxide. Thiobenzamide + Oxygen + NADPH + H+ <=> Thiobenzamide S-oxide + NADP+ + H2O (R07836, EC 1.14.13.-). Catalysed by monooxygenase: BJAB0868_01960.
Thiobenzamide S-oxide => Thiobenzamide S,S-dioxide. Thiobenzamide S-oxide + NADPH + H+ + Oxygen <=> Thiobenzamide S,S-dioxide + NADP+ + H2O (R07837, EC 1.14.13.-). Catalysed by monooxygenase: BJAB0868_01960.
Benzamide => Benzoate. Benzamide + H2O <=> Benzoate + Ammonia (R05590, EC 3.5.1.4). Catalysed by amidase: BJAB0868_02115.
